A KEGG organism pathway
Organism: Salvia hispanica (chia) (Eukaryotes > Plants > Eudicots > Mint family) (part 1 of 2)
Derived from the reference map by orthology, which does not show that the pathway is active here.

Reaction sequence 1:
1. L-Glutamate => L-Glutamyl-tRNA(Glu). tRNA(Glu) + L-Glutamate + ATP <=> L-Glutamyl-tRNA(Glu) + Diphosphate + AMP (R05578, EC 6.1.1.17). Catalysed by glutamyl-tRNA synthetase: ERS (125187893), 125213290, 125222173.
2. L-Glutamyl-tRNA(Glu) => (S)-4-Amino-5-oxopentanoate. L-Glutamyl-tRNA(Glu) + NADPH + H+ <=> (S)-4-Amino-5-oxopentanoate + tRNA(Glu) + NADP+ (R04109, EC 1.2.1.70). Catalysed by glutamyl-tRNA reductase: 125192017, 125195319, 125222367, 125223581.
3. (S)-4-Amino-5-oxopentanoate => 5-Aminolevulinate. 5-Aminolevulinate <=> (S)-4-Amino-5-oxopentanoate (R02272, EC 5.4.3.8). Catalysed by glutamate-1-semialdehyde 2,1-aminomutase: 125222760.
4. 5-Aminolevulinate => Porphobilinogen. 2 5-Aminolevulinate <=> Porphobilinogen + 2 H2O (R00036, EC 4.2.1.24). Catalysed by porphobilinogen synthase: 125207556, 125221837.
5. Porphobilinogen => Hydroxymethylbilane. 4 Porphobilinogen + H2O <=> Hydroxymethylbilane + 4 Ammonia (R00084, EC 2.5.1.61). Catalysed by hydroxymethylbilane synthase: HEMC (125218891).
6. Hydroxymethylbilane => Uroporphyrinogen III. Hydroxymethylbilane <=> Uroporphyrinogen III + H2O (R03165, EC 4.2.1.75). Catalysed by uroporphyrinogen-III synthase: HEMD (125221747).
7. Uroporphyrinogen III => Coproporphyrinogen III. Uroporphyrinogen III <=> Coproporphyrinogen III + 4 CO2 (R03197, EC 4.1.1.37). Catalysed by uroporphyrinogen decarboxylase: HEME1 (125191929), HEME2 (125195912).
8. Coproporphyrinogen III => Protoporphyrinogen IX. Coproporphyrinogen III + Oxygen <=> Protoporphyrinogen IX + 2 CO2 + 2 H2O (R03220, EC 1.3.3.3). Catalysed by coproporphyrinogen III oxidase: LIN2 (125201371).
9. Protoporphyrinogen IX => Protoporphyrin. Protoporphyrinogen IX + 3 Oxygen <=> Protoporphyrin + 3 Hydrogen peroxide (R03222, EC 1.3.3.4). Catalysed by protoporphyrinogen/coproporphyrinogen III oxidase: HEMG2 (125192413), PPOX (125214045).
10. Protoporphyrin => Heme. Protoporphyrin + Fe2+ <=> Heme + 2 H+ (R00310, EC 4.98.1.1). Catalysed by protoporphyrin/coproporphyrin ferrochelatase: 125188043, 125199264, 125204514, 125211775.

Reaction sequence 2:
1. GTP => 2,5-Diamino-6-(5-phospho-D-ribosylamino)pyrimidin-4(3H)-one. GTP + 4 H2O <=> Formate + 2,5-Diamino-6-(5-phospho-D-ribosylamino)pyrimidin-4(3H)-one + 2 Orthophosphate (R00425, EC 3.5.4.25). Catalysed by 3,4-dihydroxy 2-butanone 4-phosphate synthase / GTP cyclohydrolase II: 125196262, RIBA3 (125197917), 125198771, 125217712, GCH (125222903).
2. 2,5-Diamino-6-(5-phospho-D-ribosylamino)pyrimidin-4(3H)-one => 5-Amino-6-(5'-phosphoribosylamino)uracil. 2,5-Diamino-6-(5-phospho-D-ribosylamino)pyrimidin-4(3H)-one + H2O <=> 5-Amino-6-(5'-phosphoribosylamino)uracil + Ammonia (R03459, EC 3.5.4.26). Catalysed by diaminohydroxyphosphoribosylaminopyrimidine deaminase / 5-amino-6-(5-phosphoribosylamino)uracil reductase: 125212217, 125219054.
3. 5-Amino-6-(5'-phosphoribosylamino)uracil => 5-Amino-6-(5'-phospho-D-ribitylamino)uracil. 5-Amino-6-(5'-phospho-D-ribitylamino)uracil + NADP+ <=> 5-Amino-6-(5'-phosphoribosylamino)uracil + NADPH + H+ (R03458, EC 1.1.1.193). Catalysed by diaminohydroxyphosphoribosylaminopyrimidine deaminase / 5-amino-6-(5-phosphoribosylamino)uracil reductase: 125212217, 125219054.
4. 5-Amino-6-(5'-phospho-D-ribitylamino)uracil => 5-Amino-6-(1-D-ribitylamino)uracil. 5-Amino-6-(5'-phospho-D-ribitylamino)uracil + H2O <=> 5-Amino-6-(1-D-ribitylamino)uracil + Orthophosphate (R07280, EC 3.1.3.104). Catalysed by FMN hydrolase / 5-amino-6-(5-phospho-D-ribitylamino)uracil phosphatase: FHY1 (125213686); 5-amino-6-(5-phospho-D-ribitylamino)uracil phosphatase: 125215384, 125215385.
5. New starting compound: D-Ribulose 5-phosphate => L-3,4-Dihydroxybutan-2-one 4-phosphate. D-Ribulose 5-phosphate <=> L-3,4-Dihydroxybutan-2-one 4-phosphate + Formate (R07281, EC 4.1.99.12). Catalysed by 3,4-dihydroxy 2-butanone 4-phosphate synthase / GTP cyclohydrolase II: 125196262, RIBA3, 125198771, 125217712, GCH.
6. 5-Amino-6-(1-D-ribitylamino)uracil + L-3,4-Dihydroxybutan-2-one 4-phosphate => 6,7-Dimethyl-8-(D-ribityl)lumazine. 5-Amino-6-(1-D-ribitylamino)uracil + L-3,4-Dihydroxybutan-2-one 4-phosphate <=> 6,7-Dimethyl-8-(D-ribityl)lumazine + 2 H2O + Orthophosphate (R04457, EC 2.5.1.78). Catalysed by 6,7-dimethyl-8-ribityllumazine synthase: 125219237, COS1 (125222349).
7. 6,7-Dimethyl-8-(D-ribityl)lumazine => Riboflavin. 2 6,7-Dimethyl-8-(D-ribityl)lumazine <=> Riboflavin + 5-Amino-6-(1-D-ribitylamino)uracil (R00066, EC 2.5.1.9). Catalysed by riboflavin synthase: 125195028, 125212399, 125216030.
8. Riboflavin => FMN. ATP + Riboflavin <=> ADP + FMN (R00549, EC 2.7.1.26). Catalysed by riboflavin kinase / FMN hydrolase: FMN/FHY (125186028), 125190342.
9. FMN => FAD. ATP + FMN <=> Diphosphate + FAD (R00161, EC 2.7.7.2). Catalysed by FAD synthetase: 125211307.

Reaction sequence 3:
1. D-Fructose 6-phosphate => D-Mannose 6-phosphate. D-Mannose 6-phosphate <=> D-Fructose 6-phosphate (R00772, EC 5.3.1.8). Catalysed by mannose-6-phosphate isomerase: 125201650, DIN9 (125212218).
2. D-Mannose 6-phosphate <=> D-Mannose 1-phosphate (R01818, EC 5.4.2.8). Catalysed by phosphomannomutase: 125200225, 125202248.
3. D-Mannose 1-phosphate => GDP-mannose. GTP + D-Mannose 1-phosphate <=> Diphosphate + GDP-mannose (R00885, EC 2.7.7.13). Catalysed by mannose-1-phosphate guanylyltransferase: 125195837, 125201297, 125204111, 125205847, 125219949, 125222914.
4. GDP-mannose <=> GDP-L-galactose (R00889, EC 5.1.3.18). Catalysed by GDP-D-mannose 3', 5'-epimerase: 125197419, 125200081, 125200143, 125202055.
5. GDP-L-galactose => beta-L-Galactose 1-phosphate. GDP-L-galactose + D-Mannose 1-phosphate <=> beta-L-Galactose 1-phosphate + GDP-mannose (R07678, EC 2.7.7.69). Catalysed by GDP-L-galactose phosphorylase: 125201173, 125214021, 125217512.
6. beta-L-Galactose 1-phosphate => L-Galactose. beta-L-Galactose 1-phosphate + H2O <=> L-Galactose + Orthophosphate (R07674, EC 3.1.3.93). Catalysed by inositol-phosphate phosphatase / L-galactose 1-phosphate phosphatase: 125193985, 125201273.
7. L-Galactose => L-Galactono-1,4-lactone. L-Galactose + NAD+ <=> L-Galactono-1,4-lactone + NADH + H+ (R07675, EC 1.1.1.316). Catalysed by L-galactose dehydrogenase: 125192502.
8. L-Galactono-1,4-lactone => Ascorbate. L-Galactono-1,4-lactone + 2 Ferricytochrome c <=> Ascorbate + 2 Ferrocytochrome c + 2 H+ (R00640, EC 1.3.2.3). Catalysed by L-galactono-1,4-lactone dehydrogenase: GLDH (125188649).

Reaction sequence 4:
1. Phytyl diphosphate + Homogentisate => 2-Methyl-6-phytylquinol. Phytyl diphosphate + Homogentisate <=> 2-Methyl-6-phytylquinol + Diphosphate + CO2 (R07500, EC 2.5.1.115). Catalysed by homogentisate phytyltransferase / homogentisate geranylgeranyltransferase: 125197871.
2. 2-Methyl-6-phytylquinol => 2,3-Dimethyl-5-phytylquinol. 2-Methyl-6-phytylquinol + S-Adenosyl-L-methionine <=> 2,3-Dimethyl-5-phytylquinol + S-Adenosyl-L-homocysteine (R07501, EC 2.1.1.295). Catalysed by MPBQ/MSBQ methyltransferase: APG1 (125223361).
3. 2,3-Dimethyl-5-phytylquinol <=> gamma-Tocopherol (R07502, EC 5.5.1.24). Catalysed by tocopherol cyclase: VTE1 (125217021).
4. gamma-Tocopherol => alpha-Tocopherol. S-Adenosyl-L-methionine + gamma-Tocopherol <=> S-Adenosyl-L-homocysteine + alpha-Tocopherol (R07236, EC 2.1.1.95). Catalysed by tocopherol O-methyltransferase: 125217603.
5. From the product of step 1: 2-Methyl-6-phytylquinol <=> delta-Tocopherol (R07503, EC 5.5.1.24). Catalysed by tocopherol cyclase: VTE1.
6. delta-Tocopherol => beta-Tocopherol. delta-Tocopherol + S-Adenosyl-L-methionine <=> beta-Tocopherol + S-Adenosyl-L-homocysteine (R07504, EC 2.1.1.95). Catalysed by tocopherol O-methyltransferase: 125217603.
7. From the substrate of step 1: Geranylgeranyl diphosphate + Homogentisate => 6-Geranylgeranyl-2-methylbenzene-1,4-diol. Geranylgeranyl diphosphate + Homogentisate <=> Diphosphate + 6-Geranylgeranyl-2-methylbenzene-1,4-diol + CO2 (R10708, EC 2.5.1.116). Catalysed by homogentisate phytyltransferase / homogentisate geranylgeranyltransferase: 125197871.
8. 6-Geranylgeranyl-2-methylbenzene-1,4-diol => 6-Geranylgeranyl-2,3-dimethylbenzene-1,4-diol. S-Adenosyl-L-methionine + 6-Geranylgeranyl-2-methylbenzene-1,4-diol <=> S-Adenosyl-L-homocysteine + 6-Geranylgeranyl-2,3-dimethylbenzene-1,4-diol (R10710, EC 2.1.1.295). Catalysed by MPBQ/MSBQ methyltransferase: APG1.
9. 6-Geranylgeranyl-2,3-dimethylbenzene-1,4-diol => gamma-Tocotrienol. gamma-Tocotrienol <=> 6-Geranylgeranyl-2,3-dimethylbenzene-1,4-diol (R10624, EC 5.5.1.24). Catalysed by tocopherol cyclase: VTE1.
10. gamma-Tocotrienol => alpha-Tocotrienol. S-Adenosyl-L-methionine + gamma-Tocotrienol <=> S-Adenosyl-L-homocysteine + alpha-Tocotrienol (R10491, EC 2.1.1.95). Catalysed by tocopherol O-methyltransferase: 125217603.
11. From the product of step 7: 6-Geranylgeranyl-2-methylbenzene-1,4-diol => delta-Tocotrienol. delta-Tocotrienol <=> 6-Geranylgeranyl-2-methylbenzene-1,4-diol (R10623, EC 5.5.1.24). Catalysed by tocopherol cyclase: VTE1.
12. delta-Tocotrienol => beta-Tocotrienol. S-Adenosyl-L-methionine + delta-Tocotrienol <=> S-Adenosyl-L-homocysteine + beta-Tocotrienol (R10492, EC 2.1.1.95). Catalysed by tocopherol O-methyltransferase: 125217603.

Reaction sequence 5 (genes listed for only part of it):
1. Glycine + NAD+ => ADP-5-ethyl-4-methylthiazole-2-carboxylate. NAD+ + Glycine + [Protein]-L-cysteine <=> ADP-5-ethyl-4-methylthiazole-2-carboxylate + Nicotinamide + [Protein]-dehydroalanine + 3 H2O (R10685, EC 2.4.2.60). Catalysed by cysteine-dependent adenosine diphosphate thiazole synthase: 125188752, 125202496.
2. ADP-5-ethyl-4-methylthiazole-2-carboxylate => 2-(2-Carboxy-4-methylthiazol-5-yl)ethyl phosphate. Reaction R10711. No gene is listed for this step.
3. New starting compound: Aminoimidazole ribotide => 4-Amino-2-methyl-5-(phosphooxymethyl)pyrimidine. Aminoimidazole ribotide + S-Adenosyl-L-methionine <=> 4-Amino-2-methyl-5-(phosphooxymethyl)pyrimidine + 5'-Deoxyadenosine + L-Methionine + Formate + CO (R03472, EC 4.1.99.17). Catalysed by phosphomethylpyrimidine synthase: 125188580, 125202418.
4. 4-Amino-2-methyl-5-(phosphooxymethyl)pyrimidine => 4-Amino-5-hydroxymethyl-2-methylpyrimidine diphosphate. ATP + 4-Amino-2-methyl-5-(phosphooxymethyl)pyrimidine <=> ADP + 4-Amino-5-hydroxymethyl-2-methylpyrimidine diphosphate (R04509, EC 2.7.4.7). Catalysed by hydroxymethylpyrimidine kinase / phosphomethylpyrimidine kinase / thiamine-phosphate diphosphorylase: TH1 (125203692).
5. 4-Amino-5-hydroxymethyl-2-methylpyrimidine diphosphate + 2-(2-Carboxy-4-methylthiazol-5-yl)ethyl phosphate => Thiamin monophosphate. 4-Amino-5-hydroxymethyl-2-methylpyrimidine diphosphate + 2-(2-Carboxy-4-methylthiazol-5-yl)ethyl phosphate <=> Thiamin monophosphate + Diphosphate + CO2 (R10712, EC 2.5.1.3). Catalysed by hydroxymethylpyrimidine kinase / phosphomethylpyrimidine kinase / thiamine-phosphate diphosphorylase: TH1.
6. Thiamin monophosphate => Thiamine. Thiamin monophosphate + H2O <=> Thiamine + Orthophosphate (R02135, EC 3.1.3.100). Catalysed by thiamine phosphate phosphatase / amino-HMP aminohydrolase: 125203559, 125215734.
7. Thiamine => Thiamin diphosphate. ATP + Thiamine <=> AMP + Thiamin diphosphate (R00619, EC 2.7.6.2). Catalysed by thiamine pyrophosphokinase: 125211576, TPK1 (125222457).

Reaction sequence 6:
1. UMP <=> UDP. ATP + UMP <=> ADP + UDP (R00158, EC 2.7.4.14, 2.7.4.22). Catalysed by uridylate kinase: 125219020; UMP-CMP kinase: 125186989, 125192383, 125210368, 125212347, 125218493, 125218610.
2. UDP <=> UTP. ATP + UDP <=> ADP + UTP (R00156, EC 2.7.4.6). Catalysed by nucleoside-diphosphate kinase: 125200774, 125201501, NDPK2 (125211145), 125216553, 125216662, 125222381.
3. UTP => CTP. ATP + UTP + Ammonia <=> ADP + Orthophosphate + CTP (R00571, EC 6.3.4.2). Catalysed by CTP synthase: 125201258, 125215114, 125224442. Alternatively: ATP + UTP + L-Glutamine + H2O <=> ADP + Orthophosphate + CTP + L-Glutamate (R00573, EC 6.3.4.2). Catalysed by CTP synthase: 125201258, 125215114, 125224442.
4. CTP <=> CDP. ATP + CDP <=> ADP + CTP (R00570, EC 2.7.4.6). Catalysed by nucleoside-diphosphate kinase: 125200774, 125201501, NDPK2, 125216553, 125216662, 125222381.

Reaction sequence 7:
1. Pantothenate => D-4'-Phosphopantothenate. ATP + Pantothenate <=> ADP + D-4'-Phosphopantothenate (R03018, EC 2.7.1.33). Catalysed by type II pantothenate kinase: 125205568, 125212096.
2. D-4'-Phosphopantothenate => (R)-4'-Phosphopantothenoyl-L-cysteine. ATP + D-4'-Phosphopantothenate + L-Cysteine <=> AMP + Diphosphate + (R)-4'-Phosphopantothenoyl-L-cysteine (R04230, EC 6.3.2.51). Catalysed by phosphopantothenate---cysteine ligase (ATP): 125201440, 125223190.
3. (R)-4'-Phosphopantothenoyl-L-cysteine => Pantetheine 4'-phosphate. (R)-4'-Phosphopantothenoyl-L-cysteine <=> Pantetheine 4'-phosphate + CO2 (R03269, EC 4.1.1.36). Catalysed by phosphopantothenoylcysteine decarboxylase: 125203935, 125219634.
4. Pantetheine 4'-phosphate => Dephospho-CoA. ATP + Pantetheine 4'-phosphate <=> Diphosphate + Dephospho-CoA (R03035, EC 2.7.7.3). Catalysed by pantetheine-phosphate adenylyltransferase: 125195715, 125222622.
5. Dephospho-CoA => CoA. ATP + Dephospho-CoA <=> ADP + CoA (R00130, EC 2.7.1.24). Catalysed by dephospho-CoA kinase: ATCOAE (125204396).

Reaction sequence 8:
1. Pimeloyl-[acyl-carrier protein] => 8-Amino-7-oxononanoate. Pimeloyl-[acyl-carrier protein] + L-Alanine <=> 8-Amino-7-oxononanoate + Acyl-carrier protein + CO2 (R10124, EC 2.3.1.47). Catalysed by 8-amino-7-oxononanoate synthase: BIOF (125187263).
2. New starting compound: Pimeloyl-CoA => 8-Amino-7-oxononanoate. Pimeloyl-CoA + L-Alanine <=> 8-Amino-7-oxononanoate + CoA + CO2 (R03210, EC 2.3.1.47). Catalysed by 8-amino-7-oxononanoate synthase: BIOF.
3. 8-Amino-7-oxononanoate => 7,8-Diaminononanoate. S-Adenosyl-L-methionine + 8-Amino-7-oxononanoate <=> S-Adenosyl-4-methylthio-2-oxobutanoate + 7,8-Diaminononanoate (R03231, EC 2.6.1.62). Catalysed by bifunctional dethiobiotin synthetase / spermidine---8-amino-7-oxononanoate transaminase: BIO1 (125216411).
4. 7,8-Diaminononanoate => Dethiobiotin. ATP + 7,8-Diaminononanoate + CO2 <=> ADP + Orthophosphate + Dethiobiotin (R03182, EC 6.3.3.3). Catalysed by bifunctional dethiobiotin synthetase / spermidine---8-amino-7-oxononanoate transaminase: BIO1.
5. Dethiobiotin => Biotin. Dethiobiotin + Sulfur donor + 2 S-Adenosyl-L-methionine + 2 e- + 2 H+ <=> Biotin + 2 L-Methionine + 2 5'-Deoxyadenosine (R01078, EC 2.8.1.6). Catalysed by biotin synthase: 125218582, 125222647.

Reaction sequence 9:
1. GTP => (8S)-3',8-Cyclo-7,8-dihydroguanosine 5'-triphosphate. GTP + S-Adenosyl-L-methionine + Reduced acceptor <=> (8S)-3',8-Cyclo-7,8-dihydroguanosine 5'-triphosphate + 5'-Deoxyadenosine + L-Methionine + Acceptor (R09394, EC 4.1.99.22). Catalysed by GTP 3',8-cyclase: 125193060, 125201392.
2. (8S)-3',8-Cyclo-7,8-dihydroguanosine 5'-triphosphate => Precursor Z. (8S)-3',8-Cyclo-7,8-dihydroguanosine 5'-triphosphate + H2O <=> Precursor Z + Diphosphate (R11372, EC 4.6.1.17). Catalysed by cyclic pyranopterin monophosphate synthase: CNX3 (125223598).
3. Precursor Z => Molybdopterin. Precursor Z + 2 Thiocarboxy-[sulfur-carrier protein] <=> Molybdopterin + 2 Sulfur-carrier protein (R09395, EC 2.8.1.12). Catalysed by molybdopterin synthase catalytic subunit: 125215139.
4. Molybdopterin => Adenylated molybdopterin. ATP + Molybdopterin <=> Diphosphate + Adenylated molybdopterin (R09726, EC 2.7.7.75). Catalysed by gephyrin: B73 (125214910).
5. Adenylated molybdopterin => Molybdoenzyme molybdenum cofactor. Adenylated molybdopterin + Molybdate <=> Molybdoenzyme molybdenum cofactor + AMP + H2O (R09735, EC 2.10.1.1). Catalysed by gephyrin: B73.

Reaction sequence 10:
1. IMP => N6-(1,2-Dicarboxyethyl)-AMP. GTP + IMP + L-Aspartate <=> GDP + Orthophosphate + N6-(1,2-Dicarboxyethyl)-AMP (R01135, EC 6.3.4.4). Catalysed by adenylosuccinate synthase: 125188392, 125215190.
2. N6-(1,2-Dicarboxyethyl)-AMP => AMP. N6-(1,2-Dicarboxyethyl)-AMP <=> Fumarate + AMP (R01083, EC 4.3.2.2). Catalysed by adenylosuccinate lyase: 125215526.
3. AMP => ADP. ATP + AMP <=> 2 ADP (R00127, EC 2.7.4.3). Catalysed by adenylate kinase: 125186074, 125194382, 125195875, 125199408, 125200985, ADK (125202582), 125210655, 125210770, 125214431, 125218268; adenylate kinase: AAK6 (125187296).
4. ADP => ATP. ATP + NDP <=> ADP + Nucleoside triphosphate (R00331, EC 2.7.4.6). Catalysed by nucleoside-diphosphate kinase: 125200774, 125201501, NDPK2, 125216553, 125216662, 125222381.

Reaction sequence 11:
1. Octanoyl-[acp] => [Lipoyl-carrier protein E2]-N6-octanoyl-L-lysine. Octanoyl-[acp] + Lipoyl-carrier protein E2 <=> [Lipoyl-carrier protein E2]-N6-octanoyl-L-lysine + Acyl-carrier protein (R12427, EC 2.3.1.181). Catalysed by lipoyl(octanoyl) transferase: 125222467.
2. [Lipoyl-carrier protein E2]-N6-octanoyl-L-lysine => Enzyme N6-(dihydrolipoyl)lysine. [Lipoyl-carrier protein E2]-N6-octanoyl-L-lysine + [Fe-S] cluster scaffold protein carrying a [4Fe-4S]2+ cluster + 2 S-Adenosyl-L-methionine + 2 Reduced [2Fe-2S] ferredoxin + 8 H+ <=> Enzyme N6-(dihydrolipoyl)lysine + [Fe-S] cluster scaffold protein + 2 Hydrogen sulfide + 4 Fe2+ + 2 L-Methionine + 2 5'-Deoxyadenosine + 2 Oxidized [2Fe-2S] ferredoxin (R12423, EC 2.8.1.8). Catalysed by lipoyl synthase: 125195843, 125210896, 125216674, 125218769.
3. From the substrate of step 1: Octanoyl-[acp] => [Glycine cleavage system H]-N6-octanoyl-L-lysine. Octanoyl-[acp] + Glycine cleavage system H <=> [Glycine cleavage system H]-N6-octanoyl-L-lysine + Acyl-carrier protein (R12428, EC 2.3.1.181). Catalysed by lipoyl(octanoyl) transferase: 125222467; lipoyl(octanoyl) transferase 2: LIP2 (125207792).
4. [Glycine cleavage system H]-N6-octanoyl-L-lysine => Dihydrolipoylprotein. [Glycine cleavage system H]-N6-octanoyl-L-lysine + [Fe-S] cluster scaffold protein carrying a [4Fe-4S]2+ cluster + 2 S-Adenosyl-L-methionine + 2 Reduced [2Fe-2S] ferredoxin + 8 H+ <=> Dihydrolipoylprotein + [Fe-S] cluster scaffold protein + 2 Hydrogen sulfide + 4 Fe2+ + 2 L-Methionine + 2 5'-Deoxyadenosine + 2 Oxidized [2Fe-2S] ferredoxin (R12424, EC 2.8.1.8). Catalysed by lipoyl synthase: 125195843, 125210896, 125216674, 125218769.

Reaction sequence 12:
1. L-Glutamate => gamma-L-Glutamyl-L-cysteine. ATP + L-Glutamate + L-Cysteine <=> ADP + Orthophosphate + gamma-L-Glutamyl-L-cysteine (R00894, EC 6.3.2.2). Catalysed by glutamate---cysteine ligase: 125189142, 125215092.
2. gamma-L-Glutamyl-L-cysteine => Glutathione. ATP + gamma-L-Glutamyl-L-cysteine + Glycine <=> ADP + Orthophosphate + Glutathione (R00497, EC 6.3.2.3). Catalysed by glutathione synthase: GSH2 (125222928).

Reaction sequence 13:
1. Homogentisate + all-trans-Nonaprenyl diphosphate => 2-Methyl-6-solanyl-1,4-benzoquinol. Homogentisate + all-trans-Nonaprenyl diphosphate <=> 2-Methyl-6-solanyl-1,4-benzoquinol + Diphosphate + CO2 (R08782, EC 2.5.1.117). Catalysed by homogentisate solanesyltransferase: 125207417.
2. 2-Methyl-6-solanyl-1,4-benzoquinol => Plastoquinol-9. S-Adenosyl-L-methionine + 2-Methyl-6-solanyl-1,4-benzoquinol <=> S-Adenosyl-L-homocysteine + Plastoquinol-9 (R10709, EC 2.1.1.295). Catalysed by MPBQ/MSBQ methyltransferase: APG1.

Reaction sequence 14 (genes listed for only part of it):
1. Chorismate <=> Isochorismate (R01717, EC 5.4.4.2). Catalysed by menaquinone-specific isochorismate synthase: 125208959, 125222225; isochorismate synthase / 2-succinyl-5-enolpyruvyl-6-hydroxy-3-cyclohexene-1-carboxylate synthase / 2-succinyl-6-hydroxy-2,4-cyclohexadiene-1-carboxylate synthase / o-succinylbenzoate synthase: PHYLLO (125205356).
2. Isochorismate => 2-Succinyl-5-enolpyruvyl-6-hydroxy-3-cyclohexene-1-carboxylate. Isochorismate + 2-Oxoglutarate <=> 2-Succinyl-5-enolpyruvyl-6-hydroxy-3-cyclohexene-1-carboxylate + CO2 (R08165, EC 2.2.1.9). Catalysed by isochorismate synthase / 2-succinyl-5-enolpyruvyl-6-hydroxy-3-cyclohexene-1-carboxylate synthase / 2-succinyl-6-hydroxy-2,4-cyclohexadiene-1-carboxylate synthase / o-succinylbenzoate synthase: PHYLLO.
3. 2-Succinyl-5-enolpyruvyl-6-hydroxy-3-cyclohexene-1-carboxylate => (1R,6R)-6-Hydroxy-2-succinylcyclohexa-2,4-diene-1-carboxylate. 2-Succinyl-5-enolpyruvyl-6-hydroxy-3-cyclohexene-1-carboxylate <=> (1R,6R)-6-Hydroxy-2-succinylcyclohexa-2,4-diene-1-carboxylate + Pyruvate (R08166, EC 4.2.99.20). Catalysed by isochorismate synthase / 2-succinyl-5-enolpyruvyl-6-hydroxy-3-cyclohexene-1-carboxylate synthase / 2-succinyl-6-hydroxy-2,4-cyclohexadiene-1-carboxylate synthase / o-succinylbenzoate synthase: PHYLLO.
4. (1R,6R)-6-Hydroxy-2-succinylcyclohexa-2,4-diene-1-carboxylate => 2-Succinylbenzoate. 2-Succinylbenzoate + H2O <=> (1R,6R)-6-Hydroxy-2-succinylcyclohexa-2,4-diene-1-carboxylate (R04031, EC 4.2.1.113). Catalysed by isochorismate synthase / 2-succinyl-5-enolpyruvyl-6-hydroxy-3-cyclohexene-1-carboxylate synthase / 2-succinyl-6-hydroxy-2,4-cyclohexadiene-1-carboxylate synthase / o-succinylbenzoate synthase: PHYLLO.
5. 2-Succinylbenzoate => 2-Succinylbenzoyl-CoA. ATP + 2-Succinylbenzoate + CoA <=> AMP + Diphosphate + 2-Succinylbenzoyl-CoA (R04030, EC 6.2.1.26). Catalysed by o-succinylbenzoate---CoA ligase: AAE14 (125213396).
6. 2-Succinylbenzoyl-CoA => 1,4-Dihydroxy-2-naphthoyl-CoA. 2-Succinylbenzoyl-CoA <=> 1,4-Dihydroxy-2-naphthoyl-CoA + H2O (R07263, EC 4.1.3.36). Catalysed by naphthoate synthase: 125207534, 125207684, 125216131, 125223951.
7. 1,4-Dihydroxy-2-naphthoyl-CoA => 1,4-Dihydroxy-2-naphthoate. 1,4-Dihydroxy-2-naphthoyl-CoA + H2O <=> 1,4-Dihydroxy-2-naphthoate + CoA (R07262, EC 3.1.2.28). Catalysed by 1,4-dihydroxy-2-naphthoyl-CoA hydrolase: 125188397, DHNAT1 (125208085).
8. 1,4-Dihydroxy-2-naphthoate => 2-Carboxy-1,4-naphthoquinone. Reaction R12254. No gene is listed for this step.
9. 2-Carboxy-1,4-naphthoquinone + Phytyl diphosphate => 2-Phytyl-1,4-naphthoquinone. Reaction R12255. No gene is listed for this step.
10. 2-Phytyl-1,4-naphthoquinone => Demethylphylloquinol. 2-Phytyl-1,4-naphthoquinone + NADPH + H+ <=> Demethylphylloquinol + NADP+ (R11061, EC 1.6.5.12). Catalysed by demethylphylloquinone reductase: NDC1 (125213312).
11. Demethylphylloquinol => Phylloquinol. Demethylphylloquinol + S-Adenosyl-L-methionine <=> Phylloquinol + S-Adenosyl-L-homocysteine (R04994, EC 2.1.1.329). Catalysed by demethylphylloquinol methyltransferase: MENG (125205914), 125207533, 125223236.

Reaction sequence 15 (genes listed for only part of it):
1. Malonyl-[acyl-carrier protein] => Malonyl-[acp] methyl ester. Reaction R09543. No gene is listed for this step.
2. Malonyl-[acp] methyl ester => 3-Ketoglutaryl-[acp] methyl ester. Malonyl-[acp] methyl ester + Malonyl-[acyl-carrier protein] <=> 3-Ketoglutaryl-[acp] methyl ester + CO2 + Acyl-carrier protein (R10115, EC 2.3.1.179). Catalysed by 3-oxoacyl-[acyl-carrier-protein] synthase II: 125186211, 125188702, 125191917, 125191920, 125196886, 125206998, 125210404, 125212185, 125212354, 125215511, 125215559, 125215612, 125215739, 125215740, 125216292, 125216751.

Name of this pathway: Biosynthesis of cofactors - Salvia hispanica (chia)
KEGG pathway shis01240
Class: Pathway map
